iCTH669 (jonathanrsr/ChE-411-Project): Reactions with no subsystem (part 1 of 2)
Organism: an organism or community that the file does not name
64 reactions and 119 genes.

1. C. therm biomass objective function for cellulose grown cultures, protein content
   0.467783 L Alanyl tRNA c + 0.145908 L Arginyl tRNA c + 0.195193 Asn tRNAAsn c + 0.26154 L Aspartyl tRNAAsp c + 0.0594773 L Cysteinyl tRNACys c + 0.311982 L Glutamyl tRNA Glu c + 0.105122 Gln tRNAGln c + 0.60835 Glycyl tRNAGly c + 0.0546745 L Histidyl tRNAHis c + 0.392866 L Isoleucyl tRNAIle c + 0.400734 L Leucyl tRNA c + 0.374779 L Lysine tRNA Lys c + 0.100388 L Methionyl tRNA c + 0.151182 L Phenylalanyl tRNAPhe c + 0.182683 L Prolyl tRNAPro c + 0.358621 L Seryl tRNASer c + 0.26109 L Threonyl tRNAThr c + 0.0250222 L Tryptophanyl tRNATrp c + 0.136086 L Tyrosyl tRNATyr c + 0.375451 L Valyl tRNAVal c → biomass sub-pseudometabolite, protein component + 0.467783 tRNAAla_c + 0.145908 tRNAArg_c + 0.195193 tRNAAsn_c + 0.26154 tRNAAsp_c + 0.0594773 tRNACys_c + 0.311982 tRNA Glu c + 0.105122 tRNAGln_c + 0.60835 tRNAGly_c + 0.0546745 tRNAHis_c + 0.392866 tRNAIle_c + 0.400734 tRNALeu_c + 0.374779 tRNALys_c + 0.100388 tRNAMet_c + 0.151182 tRNAPhe_c + 0.182683 tRNAPro_c + 0.358621 tRNASer_c + 0.26109 tRNAThr_c + 0.0250222 tRNATrp_c + 0.136086 tRNATyr_c + 0.375451 tRNAVal_c  (cytosol)
   Genes: GenBank_glycoside_hydrolase_family_9_Clo1313_1396 or GenBank_Carbohydrate_binding_family_6_Clo1313_2856 or GenBank_cellulosome_anchoring_protein_cohesin_region_Clo1313_0627 or GenBank_glycoside_hydrolase_family_9_Clo1313_1809 or GenBank_glycoside_hydrolase_family_9_Clo1313_1788 or GenBank_glycoside_hydrolase_family_11_Clo1313_0521 or GenBank_Dockerin_type_1_Clo1313_2202 or GenBank_glycoside_hydrolase_family_8_Clo1313_1960 or GenBank_glycoside_hydrolase_family_9_Clo1313_2189 or GenBank_Dockerin_type_1_Clo1313_1587 or GenBank_cellulosome_anchoring_protein_cohesin_region_Clo1313_0628 or GenBank_glycoside_hydrolase_family_9_Clo1313_1603 or GenBank_glycoside_hydrolase_family_5_Clo1313_1425 or GenBank_Dockerin_type_1_Clo1313_0851 or GenBank_glycoside_hydrolase_family_48_Clo1313_2747 or GenBank_glycoside_hydrolase_family_9_Clo1313_1477 or GenBank_Dockerin_type_1_Clo1313_0399 or GenBank_cellulosome_anchoring_protein_cohesin_region_Clo1313_1487 or GenBank_cellulosome_anchoring_protein_cohesin_region_Clo1313_0629 or GenBank_glycoside_hydrolase_family_18_Clo1313_1959 or GenBank_glycoside_hydrolase_family_9_Clo1313_0400 or GenBank_glycoside_hydrolase_family_9_Clo1313_1694 or GenBank_glycoside_hydrolase_family_5_Clo1313_1701 or GenBank_glycoside_hydrolase_family_9_Clo1313_1808 or GenBank_glycoside_hydrolase_family_16_Clo1313_2022 or GenBank_glycoside_hydrolase_family_10_Clo1313_2530 or GenBank_glycoside_hydrolase_family_9_Clo1313_1955 or GenBank_glycosyl_hydrolase_53_domain_protein_Clo1313_0849 or GenBank_glycoside_hydrolase_family_10_Clo1313_2635 or GenBank_glycoside_hydrolase_family_5_Clo1313_1816 or GenBank_glycoside_hydrolase_family_5_Clo1313_0413 or GenBank_glycoside_hydrolase_family_9_Clo1313_1659 or GenBank_glycoside_hydrolase_family_9_Clo1313_1604 or GenBank_coagulation_factor_5/8_type_domain_protein_Clo1313_1398 or GenBank_glycoside_hydrolase_family_9_Clo1313_0350 or GenBank_Dockerin_type_1_Clo1313_0135 or GenBank_glycoside_hydrolase_family_10_Clo1313_0177 or GenBank_glycoside_hydrolase_family_9_Clo1313_0349 or GenBank_Glucan_endo__1,3__beta__D__glucosidase_Clo1313_0397 or GenBank_Dockerin_type_1_Clo1313_0420 or GenBank_glycoside_hydrolase_family_18_Clo1313_0436 or GenBank_Dockerin_type_1_Clo1313_0685 or GenBank_Dockerin_type_1_Clo1313_1300 or GenBank_glycoside_hydrolase_family_10_Clo1313_1305 or GenBank_glycoside_hydrolase_family_81_Clo1313_1564 or GenBank_glycoside_hydrolase_family_13_domain_protein_Clo1313_1588 or GenBank_Dockerin_type_1_Clo1313_1786 or GenBank_type_3a_cellulose__binding_domain_protein_Clo1313_1817 or GenBank_glycoside_hydrolase_family_3_domain_protein_Clo1313_1904 or GenBank_type_3a_cellulose__binding_domain_protein_Clo1313_1958 or GenBank_type_3a_cellulose__binding_domain_protein_Clo1313_1962 or GenBank_Spore_coat_protein_CotH_Clo1313_1990 or GenBank_Dockerin_type_1_Clo1313_2122 or GenBank_type_3a_cellulose__binding_domain_protein_Clo1313_2173 or GenBank_Spore_coat_protein_CotH_Clo1313_2188 or GenBank_glycoside_hydrolase_family_5_Clo1313_2233 or GenBank_glycoside_hydrolase_15__related_protein_Clo1313_2460 or GenBank_Dockerin_type_1_Clo1313_2564 or GenBank_Dockerin_type_1_Clo1313_2693 or GenBank_glycoside_hydrolase_family_10_Clo1313_2777 or GenBank_Carbohydrate_binding_family_6_Clo1313_2793 or GenBank_glycoside_hydrolase_family_43_Clo1313_2794 or GenBank_glycoside_hydrolase_family_5_Clo1313_2805 or GenBank_glucosyl_hydrolase_family_protein_Clo1313_2826 or GenBank_Dockerin_type_1_Clo1313_2944

2. C. therm biomass objective function for cellulose grown cultures, EC 2.7.7.7, 5.6.2.2
   biomass sub-pseudometabolite, all other components + biomass sub-pseudometabolite, peptidoglycan component + biomass sub-pseudometabolite, lipid component + biomass sub-pseudometabolite, neucleic acid component + biomass sub-pseudometabolite, protein component + 34.7856 H2O_c + 34.7856 ATP_c → 34.7856 ADP_c + 34.7856 H plus c + 34.7856 Phosphate_c + biomass pseudometabolite  (cytosol)
   Genes: GenBank_glycoside_hydrolase_family_9_Clo1313_1396 or GenBank_Carbohydrate_binding_family_6_Clo1313_2856 or GenBank_cellulosome_anchoring_protein_cohesin_region_Clo1313_0627 or GenBank_glycoside_hydrolase_family_9_Clo1313_1809 or GenBank_glycoside_hydrolase_family_9_Clo1313_1788 or GenBank_glycoside_hydrolase_family_11_Clo1313_0521 or GenBank_Dockerin_type_1_Clo1313_2202 or GenBank_glycoside_hydrolase_family_8_Clo1313_1960 or GenBank_glycoside_hydrolase_family_9_Clo1313_2189 or GenBank_Dockerin_type_1_Clo1313_1587 or GenBank_cellulosome_anchoring_protein_cohesin_region_Clo1313_0628 or GenBank_glycoside_hydrolase_family_9_Clo1313_1603 or GenBank_glycoside_hydrolase_family_5_Clo1313_1425 or GenBank_Dockerin_type_1_Clo1313_0851 or GenBank_glycoside_hydrolase_family_48_Clo1313_2747 or GenBank_glycoside_hydrolase_family_9_Clo1313_1477 or GenBank_Dockerin_type_1_Clo1313_0399 or GenBank_cellulosome_anchoring_protein_cohesin_region_Clo1313_1487 or GenBank_cellulosome_anchoring_protein_cohesin_region_Clo1313_0629 or GenBank_glycoside_hydrolase_family_18_Clo1313_1959 or GenBank_glycoside_hydrolase_family_9_Clo1313_0400 or GenBank_glycoside_hydrolase_family_9_Clo1313_1694 or GenBank_glycoside_hydrolase_family_5_Clo1313_1701 or GenBank_glycoside_hydrolase_family_9_Clo1313_1808 or GenBank_glycoside_hydrolase_family_16_Clo1313_2022 or GenBank_glycoside_hydrolase_family_10_Clo1313_2530 or GenBank_glycoside_hydrolase_family_9_Clo1313_1955 or GenBank_glycosyl_hydrolase_53_domain_protein_Clo1313_0849 or GenBank_glycoside_hydrolase_family_10_Clo1313_2635 or GenBank_glycoside_hydrolase_family_5_Clo1313_1816 or GenBank_glycoside_hydrolase_family_5_Clo1313_0413 or GenBank_glycoside_hydrolase_family_9_Clo1313_1659 or GenBank_glycoside_hydrolase_family_9_Clo1313_1604 or GenBank_coagulation_factor_5/8_type_domain_protein_Clo1313_1398 or GenBank_glycoside_hydrolase_family_9_Clo1313_0350 or GenBank_Dockerin_type_1_Clo1313_0135 or GenBank_glycoside_hydrolase_family_10_Clo1313_0177 or GenBank_glycoside_hydrolase_family_9_Clo1313_0349 or GenBank_Glucan_endo__1,3__beta__D__glucosidase_Clo1313_0397 or GenBank_Dockerin_type_1_Clo1313_0420 or GenBank_glycoside_hydrolase_family_18_Clo1313_0436 or GenBank_Dockerin_type_1_Clo1313_0685 or GenBank_Dockerin_type_1_Clo1313_1300 or GenBank_glycoside_hydrolase_family_10_Clo1313_1305 or GenBank_glycoside_hydrolase_family_81_Clo1313_1564 or GenBank_glycoside_hydrolase_family_13_domain_protein_Clo1313_1588 or GenBank_Dockerin_type_1_Clo1313_1786 or GenBank_type_3a_cellulose__binding_domain_protein_Clo1313_1817 or GenBank_glycoside_hydrolase_family_3_domain_protein_Clo1313_1904 or GenBank_type_3a_cellulose__binding_domain_protein_Clo1313_1958 or GenBank_type_3a_cellulose__binding_domain_protein_Clo1313_1962 or GenBank_Spore_coat_protein_CotH_Clo1313_1990 or GenBank_Dockerin_type_1_Clo1313_2122 or GenBank_type_3a_cellulose__binding_domain_protein_Clo1313_2173 or GenBank_Spore_coat_protein_CotH_Clo1313_2188 or GenBank_glycoside_hydrolase_family_5_Clo1313_2233 or GenBank_glycoside_hydrolase_15__related_protein_Clo1313_2460 or GenBank_Dockerin_type_1_Clo1313_2564 or GenBank_Dockerin_type_1_Clo1313_2693 or GenBank_glycoside_hydrolase_family_10_Clo1313_2777 or GenBank_Carbohydrate_binding_family_6_Clo1313_2793 or GenBank_glycoside_hydrolase_family_43_Clo1313_2794 or GenBank_glycoside_hydrolase_family_5_Clo1313_2805 or GenBank_glucosyl_hydrolase_family_protein_Clo1313_2826 or GenBank_Dockerin_type_1_Clo1313_2944

3. C. therm biomass objective function for cellulose grown cultures, other components
   0.745271 K plus c + 0.107341 Mg_c + 0.0036403 Iron (Fe3+) + 0.00338162 Ca2 plus c + 0.0151798 Phosphate_c + 0.000968343 PPi_c + 0.0173092 NAD_c + 0.00499027 AMP_c + 0.0031965 ATP_c + 0.00274462 ADP_c + 0.00109578 CMP_c + 0.00100075 NADP_c + 0.000578699 CTP_c + 0.000564103 GMP_c + 0.000462947 GTP_c + 0.000277048 CDP_c + 0.000224862 NADPH_c + 0.000209928 GTP_c + 0.00364719 glycerol teichoic acid unlinked unsubstituted + 0.00236238 Alanyl-glycerol teichoic acid + 0.00183095 glycerol teichoic acid unlinked glucose substituted + 0.00314474 minor teichoic acid (tcam, acetylgalactosamine glucose phosphate) → biomass sub-pseudometabolite, all other components  (cytosol)
   Genes: GenBank_glycoside_hydrolase_family_9_Clo1313_1396 or GenBank_Carbohydrate_binding_family_6_Clo1313_2856 or GenBank_cellulosome_anchoring_protein_cohesin_region_Clo1313_0627 or GenBank_glycoside_hydrolase_family_9_Clo1313_1809 or GenBank_glycoside_hydrolase_family_9_Clo1313_1788 or GenBank_glycoside_hydrolase_family_11_Clo1313_0521 or GenBank_Dockerin_type_1_Clo1313_2202 or GenBank_glycoside_hydrolase_family_8_Clo1313_1960 or GenBank_glycoside_hydrolase_family_9_Clo1313_2189 or GenBank_Dockerin_type_1_Clo1313_1587 or GenBank_cellulosome_anchoring_protein_cohesin_region_Clo1313_0628 or GenBank_glycoside_hydrolase_family_9_Clo1313_1603 or GenBank_glycoside_hydrolase_family_5_Clo1313_1425 or GenBank_Dockerin_type_1_Clo1313_0851 or GenBank_glycoside_hydrolase_family_48_Clo1313_2747 or GenBank_glycoside_hydrolase_family_9_Clo1313_1477 or GenBank_Dockerin_type_1_Clo1313_0399 or GenBank_cellulosome_anchoring_protein_cohesin_region_Clo1313_1487 or GenBank_cellulosome_anchoring_protein_cohesin_region_Clo1313_0629 or GenBank_glycoside_hydrolase_family_18_Clo1313_1959 or GenBank_glycoside_hydrolase_family_9_Clo1313_0400 or GenBank_glycoside_hydrolase_family_9_Clo1313_1694 or GenBank_glycoside_hydrolase_family_5_Clo1313_1701 or GenBank_glycoside_hydrolase_family_9_Clo1313_1808 or GenBank_glycoside_hydrolase_family_16_Clo1313_2022 or GenBank_glycoside_hydrolase_family_10_Clo1313_2530 or GenBank_glycoside_hydrolase_family_9_Clo1313_1955 or GenBank_glycosyl_hydrolase_53_domain_protein_Clo1313_0849 or GenBank_glycoside_hydrolase_family_10_Clo1313_2635 or GenBank_glycoside_hydrolase_family_5_Clo1313_1816 or GenBank_glycoside_hydrolase_family_5_Clo1313_0413 or GenBank_glycoside_hydrolase_family_9_Clo1313_1659 or GenBank_glycoside_hydrolase_family_9_Clo1313_1604 or GenBank_coagulation_factor_5/8_type_domain_protein_Clo1313_1398 or GenBank_glycoside_hydrolase_family_9_Clo1313_0350 or GenBank_Dockerin_type_1_Clo1313_0135 or GenBank_glycoside_hydrolase_family_10_Clo1313_0177 or GenBank_glycoside_hydrolase_family_9_Clo1313_0349 or GenBank_Glucan_endo__1,3__beta__D__glucosidase_Clo1313_0397 or GenBank_Dockerin_type_1_Clo1313_0420 or GenBank_glycoside_hydrolase_family_18_Clo1313_0436 or GenBank_Dockerin_type_1_Clo1313_0685 or GenBank_Dockerin_type_1_Clo1313_1300 or GenBank_glycoside_hydrolase_family_10_Clo1313_1305 or GenBank_glycoside_hydrolase_family_81_Clo1313_1564 or GenBank_glycoside_hydrolase_family_13_domain_protein_Clo1313_1588 or GenBank_Dockerin_type_1_Clo1313_1786 or GenBank_type_3a_cellulose__binding_domain_protein_Clo1313_1817 or GenBank_glycoside_hydrolase_family_3_domain_protein_Clo1313_1904 or GenBank_type_3a_cellulose__binding_domain_protein_Clo1313_1958 or GenBank_type_3a_cellulose__binding_domain_protein_Clo1313_1962 or GenBank_Spore_coat_protein_CotH_Clo1313_1990 or GenBank_Dockerin_type_1_Clo1313_2122 or GenBank_type_3a_cellulose__binding_domain_protein_Clo1313_2173 or GenBank_Spore_coat_protein_CotH_Clo1313_2188 or GenBank_glycoside_hydrolase_family_5_Clo1313_2233 or GenBank_glycoside_hydrolase_15__related_protein_Clo1313_2460 or GenBank_Dockerin_type_1_Clo1313_2564 or GenBank_Dockerin_type_1_Clo1313_2693 or GenBank_glycoside_hydrolase_family_10_Clo1313_2777 or GenBank_Carbohydrate_binding_family_6_Clo1313_2793 or GenBank_glycoside_hydrolase_family_43_Clo1313_2794 or GenBank_glycoside_hydrolase_family_5_Clo1313_2805 or GenBank_glucosyl_hydrolase_family_protein_Clo1313_2826 or GenBank_Dockerin_type_1_Clo1313_2944

4. CTP,CTP,ATP:tRNA cytidylyl,cytidylyl,adenylyltransferase, EC 2.7.7.72
   ATP_c + 2 CTP_c + 3 H plus c + cpd28576_c → 3 PPi_c + cpd28600_c  (cytosol)
   Genes: GenBank_polynucleotide_adenylyltransferase/metal_dependent_phosphohydrolase_Clo1313_0859 or GenBank_CBS_domain_containing_protein_Clo1313_1539
   KEGG R09382

5. PPi:D-fructose-6-phosphate 6-phosphotransferase, EC 2.7.1.56, 2.7.1.90, 2.7.1.11
   D fructose 6 phosphate c + PPi_c → D fructose 1 6 bisphosphate c + H plus c + Phosphate_c  (cytosol)
   Genes: GenBank_phosphofructokinase_Clo1313_1876 or GenBank_6__phosphofructokinase_Clo1313_0997
   Rhea 13613, 13614, 13615, 13616; KEGG R00764, R02073; MetaNetX MNXR39690

6. CTP:tRNA cytidylyltransferase, EC 2.7.7.72
   CTP_c + 2 H plus c + trnacyt → 6 H2O_c + PPi_c + trnacc  (cytosol)
   Genes: GenBank_polynucleotide_adenylyltransferase/metal_dependent_phosphohydrolase_Clo1313_0859 or GenBank_CBS_domain_containing_protein_Clo1313_1539
   KEGG R09384

7. C. therm biomass objective function for cellulose grown cultures, neucleic acid synthesis
   0.0269389 dATP_c + 0.0160814 dCTP_c + 0.0141142 dGTP_c + 0.0277426 TTP_c + 0.0422611 CTP_c + 0.0371285 GTP_c + 0.0658497 UTP_c + 0.23861 H2O_c + 0.299626 ATP_c → 0.26339 AMP_c + 0.502 H plus c + 0.502 PPi_c + biomass sub-pseudometabolite, neucleic acid component  (cytosol)
   Genes: GenBank_glycoside_hydrolase_family_9_Clo1313_1396 or GenBank_Carbohydrate_binding_family_6_Clo1313_2856 or GenBank_cellulosome_anchoring_protein_cohesin_region_Clo1313_0627 or GenBank_glycoside_hydrolase_family_9_Clo1313_1809 or GenBank_glycoside_hydrolase_family_9_Clo1313_1788 or GenBank_glycoside_hydrolase_family_11_Clo1313_0521 or GenBank_Dockerin_type_1_Clo1313_2202 or GenBank_glycoside_hydrolase_family_8_Clo1313_1960 or GenBank_glycoside_hydrolase_family_9_Clo1313_2189 or GenBank_Dockerin_type_1_Clo1313_1587 or GenBank_cellulosome_anchoring_protein_cohesin_region_Clo1313_0628 or GenBank_glycoside_hydrolase_family_9_Clo1313_1603 or GenBank_glycoside_hydrolase_family_5_Clo1313_1425 or GenBank_Dockerin_type_1_Clo1313_0851 or GenBank_glycoside_hydrolase_family_48_Clo1313_2747 or GenBank_glycoside_hydrolase_family_9_Clo1313_1477 or GenBank_Dockerin_type_1_Clo1313_0399 or GenBank_cellulosome_anchoring_protein_cohesin_region_Clo1313_1487 or GenBank_cellulosome_anchoring_protein_cohesin_region_Clo1313_0629 or GenBank_glycoside_hydrolase_family_18_Clo1313_1959 or GenBank_glycoside_hydrolase_family_9_Clo1313_0400 or GenBank_glycoside_hydrolase_family_9_Clo1313_1694 or GenBank_glycoside_hydrolase_family_5_Clo1313_1701 or GenBank_glycoside_hydrolase_family_9_Clo1313_1808 or GenBank_glycoside_hydrolase_family_16_Clo1313_2022 or GenBank_glycoside_hydrolase_family_10_Clo1313_2530 or GenBank_glycoside_hydrolase_family_9_Clo1313_1955 or GenBank_glycosyl_hydrolase_53_domain_protein_Clo1313_0849 or GenBank_glycoside_hydrolase_family_10_Clo1313_2635 or GenBank_glycoside_hydrolase_family_5_Clo1313_1816 or GenBank_glycoside_hydrolase_family_5_Clo1313_0413 or GenBank_glycoside_hydrolase_family_9_Clo1313_1659 or GenBank_glycoside_hydrolase_family_9_Clo1313_1604 or GenBank_coagulation_factor_5/8_type_domain_protein_Clo1313_1398 or GenBank_glycoside_hydrolase_family_9_Clo1313_0350 or GenBank_Dockerin_type_1_Clo1313_0135 or GenBank_glycoside_hydrolase_family_10_Clo1313_0177 or GenBank_glycoside_hydrolase_family_9_Clo1313_0349 or GenBank_Glucan_endo__1,3__beta__D__glucosidase_Clo1313_0397 or GenBank_Dockerin_type_1_Clo1313_0420 or GenBank_glycoside_hydrolase_family_18_Clo1313_0436 or GenBank_Dockerin_type_1_Clo1313_0685 or GenBank_Dockerin_type_1_Clo1313_1300 or GenBank_glycoside_hydrolase_family_10_Clo1313_1305 or GenBank_glycoside_hydrolase_family_81_Clo1313_1564 or GenBank_glycoside_hydrolase_family_13_domain_protein_Clo1313_1588 or GenBank_Dockerin_type_1_Clo1313_1786 or GenBank_type_3a_cellulose__binding_domain_protein_Clo1313_1817 or GenBank_glycoside_hydrolase_family_3_domain_protein_Clo1313_1904 or GenBank_type_3a_cellulose__binding_domain_protein_Clo1313_1958 or GenBank_type_3a_cellulose__binding_domain_protein_Clo1313_1962 or GenBank_Spore_coat_protein_CotH_Clo1313_1990 or GenBank_Dockerin_type_1_Clo1313_2122 or GenBank_type_3a_cellulose__binding_domain_protein_Clo1313_2173 or GenBank_Spore_coat_protein_CotH_Clo1313_2188 or GenBank_glycoside_hydrolase_family_5_Clo1313_2233 or GenBank_glycoside_hydrolase_15__related_protein_Clo1313_2460 or GenBank_Dockerin_type_1_Clo1313_2564 or GenBank_Dockerin_type_1_Clo1313_2693 or GenBank_glycoside_hydrolase_family_10_Clo1313_2777 or GenBank_Carbohydrate_binding_family_6_Clo1313_2793 or GenBank_glycoside_hydrolase_family_43_Clo1313_2794 or GenBank_glycoside_hydrolase_family_5_Clo1313_2805 or GenBank_glucosyl_hydrolase_family_protein_Clo1313_2826 or GenBank_Dockerin_type_1_Clo1313_2944 or GenBank_DNA__directed_RNA_polymerase,_beta_subunit_Clo1313_0313 or GenBank_DNA__directed_RNA_polymerase,_beta'_subunit_Clo1313_0314 or GenBank_DNA__directed_RNA_polymerase,_alpha_subunit_Clo1313_0474 or GenBank_DNA__directed_RNA_polymerase,_omega_subunit_Clo1313_0942

8. ATP:tRNA adenylyltransferase, EC 2.7.7.72
   ATP_c + 6 H2O_c + trnacc + H plus c → PPi_c + cpd28600_c  (cytosol)
   Genes: GenBank_polynucleotide_adenylyltransferase/metal_dependent_phosphohydrolase_Clo1313_0859 or GenBank_CBS_domain_containing_protein_Clo1313_1539
   KEGG R09386

9. GTP:GTP guanylyltransferase, EC 2.7.7.65
   2 GTP_c ⇌ cdiGMP_c + 2 PPi_c  (cytosol)
   Genes: GenBank_diguanylate_cyclase_with_GAF_sensor_Clo1313_2852 or GenBank_response_regulator_receiver_modulated_diguanylate_cyclase_Clo1313_2478 or GenBank_diguanylate_cyclase_Clo1313_1339 or GenBank_diguanylate_cyclase_and_metal_dependent_phosphohydrolase_Clo1313_1956 or GenBank_diguanylate_cyclase_and_metal_dependent_phosphohydrolase_Clo1313_2091 or GenBank_diguanylate_cyclase_and_metal_dependent_phosphohydrolase_Clo1313_2103
   KEGG R08057

10. Bidirectional [NiFe] Hydrogenase (Fe-H2)2, EC 1.12.1.3
   H plus c + NADH_c → hydrogen gas + NAD_c  (cytosol)
   Genes: GenBank_biotin_and_thiamin_synthesis_associated_Clo1313_1571 or GenBank_small_GTP__binding_protein_Clo1313_2190 or GenBank_Radical_SAM_domain_protein_Clo1313_2531 or GenBank_hydrogenase,_Fe__only_Clo1313_0554 or GenBank_NADH_dehydrogenase_quinone_Clo1313_1882 or GenBank_ferredoxin_Clo1313_1883 or GenBank_hydrogenase,_Fe__only_Clo1313_1881 or GenBank_NADH__quinone_oxidoreductase,_E_subunit_Clo1313_1885

11. 3-Methylcrotonyl-[acp] reductase, EC 2.3.1.41
   3mb2cACP + H plus c + NADH_c ⇌ isovaleryl ACP c + NAD_c  (cytosol)

12. Acyl-[acyl-carrier-protein] synthetase (3-Methylbutanoyl-CoA)
   acyl carrier protein (ACP) + Isovaleryl CoA c ⇌ isovaleryl ACP c + CoA_c  (cytosol)